No description (dengxiao01/model_contorl): nucleoside and nucleotide degradation (archaea)
Organism: Pyrococcus furiosus DSM 3638
4 reactions and 2 genes.
The model file names no subsystems; reactions are grouped by the subsystem or pathway that their identifiers have in BiGG, VMH, KEGG or MetaCyc, so a group may be only a fragment of its pathway.

1. mnxr114152, EC 2.4.2.57
   CMP + phosphate <-> alpha-D-ribose 1,5-bisphosphate + cytosine  (generic compartment 1)
   Genes: PF_RS08095
   Rhea 36987, 36988; KEGG R10837; MetaNetX MNXR114152

2. mnxr114151, EC 2.4.2.57
   adenine + alpha-D-ribose 1,5-bisphosphate <-> AMP + phosphate  (generic compartment 1)
   Genes: PF_RS08095
   Rhea 36975, 36976; KEGG R10836; MetaNetX MNXR114151

3. mnxr114153, EC 2.4.2.57
   UMP + phosphate <-> uracil + alpha-D-ribose 1,5-bisphosphate  (generic compartment 1)
   Genes: PF_RS08095
   Rhea 36991, 36992; KEGG R10838; MetaNetX MNXR114153

4. mnxr191187, EC 5.3.1.29
   D-ribulose 1,5-bisphosphate <-> alpha-D-ribose 1,5-bisphosphate  (generic compartment 1)
   Genes: PF_RS00605
   Rhea 32243, 32244; KEGG R10555; MetaNetX MNXR191187